A KEGG organism pathway
Organism: Curtobacterium sp. SGAir0471 (Prokaryotes > Bacteria > Actinomycetota > Curtobacterium)
The steps and any description are KEGG's general ones. This genome's genes are matched to them by orthology.

Genes:
  fliE (C1N91_07315): flagellar hook-basal body complex protein FliE [K02408]
  fliF (C1N91_07320): flagellar M-ring protein FliF [K02409]
  fliG (C1N91_07325): flagellar motor switch protein FliG [K02410]
  C1N91_07330: hypothetical protein [K02411]
  C1N91_07335: EscN/YscN/HrcN family type III secretion system ATPase [K02412; EC 7.4.2.8]
  C1N91_07340: flagellar export protein FliJ [K02413]
  C1N91_07635: hypothetical protein [K02416]
  fliN (C1N91_07640): flagellar motor switch protein FliN [K02417]
  C1N91_07645: flagellar biosynthetic protein FliO [K02418]
  fliP (C1N91_07650): flagellar biosynthetic protein FliP [K02419]
  fliQ (C1N91_07655): flagellar biosynthetic protein FliQ [K02420]
  C1N91_07660: flagellar biosynthetic protein FliR [K02421]
  flhA (C1N91_07670): EscV/YscV/HrcV family type III secretion system export apparatus protein [K02400]
  C1N91_07665: type III secretion protein [K02401]
  C1N91_07305: flagellar biosynthesis protein FlgB [K02387]
  C1N91_07310: flagellar basal-body rod protein FlgC [K02388]
  C1N91_07355: flagellar hook capping protein [K02389]
  C1N91_07360: flagellar hook protein [K02390]
  flgK (C1N91_07270): flagellar hook-associated protein FlgK [K02396]
  C1N91_07265: flagellar hook-associated protein 3 [K02397]
  C1N91_07285: flagellin [K02406]
  C1N91_07290: hypothetical protein [K02407]
  fliS (C1N91_07295): flagellar export chaperone FliS [K02422]
  C1N91_07625: motility protein A [K02556]
  C1N91_07630: hypothetical protein [K02557]
  C1N91_00740: RNA polymerase subunit sigma-70 [K03086]
  C1N91_07075: RNA polymerase sigma factor [K03086]
  C1N91_07280: flagellar biosynthesis protein FliA [K02405]

This pathway is Flagellar assembly - Curtobacterium sp. SGAir0471.
KEGG pathway cug02040
Class: Cellular Processes > Cell motility
